# Biosynthesis of cofactors - Schlesneria sp. DSM 10557
KEGG pathway schl01240
Organism: Schlesneria sp. DSM 10557 (Prokaryotes > Bacteria > Planctomycetota > Schlesneria)
Derived from the reference map by orthology, which does not show that the pathway is active here.
Only part of this genome's gene assignments is listed here.
Class: Pathway map

Adenine ribonucleotide biosynthesis, IMP => ADP,ATP (module M00049, complete in this genome)
Step 1: IMP => N6-(1,2-Dicarboxyethyl)-AMP. Reaction R01135.
Step 2: N6-(1,2-Dicarboxyethyl)-AMP => AMP. N6-(1,2-Dicarboxyethyl)-AMP <=> Fumarate + AMP (R01083, EC 4.3.2.2). Catalysed by adenylosuccinate lyase: purB (QJS52_05140).
Step 3: AMP => ADP. ATP + AMP <=> 2 ADP (R00127, EC 2.7.4.3). Catalysed by adenylate kinase: QJS52_20080.
Step 4: ADP => ATP. ATP + NDP <=> ADP + Nucleoside triphosphate (R00331, EC 2.7.4.6). Catalysed by nucleoside-diphosphate kinase: ndk (QJS52_22815).

Lipoic acid biosynthesis, plants and bacteria, octanoyl-ACP => dihydrolipoyl-E2/H (module M00881, complete in this genome)
Step 1: Octanoyl-[acp] => [Lipoyl-carrier protein E2]-N6-octanoyl-L-lysine. Reaction R12427.
Step 2: [Lipoyl-carrier protein E2]-N6-octanoyl-L-lysine => Enzyme N6-(dihydrolipoyl)lysine. [Lipoyl-carrier protein E2]-N6-octanoyl-L-lysine + [Fe-S] cluster scaffold protein carrying a [4Fe-4S]2+ cluster + 2 S-Adenosyl-L-methionine + 2 Reduced [2Fe-2S] ferredoxin + 8 H+ <=> Enzyme N6-(dihydrolipoyl)lysine + [Fe-S] cluster scaffold protein + 2 Hydrogen sulfide + 4 Fe2+ + 2 L-Methionine + 2 5'-Deoxyadenosine + 2 Oxidized [2Fe-2S] ferredoxin (R12423, EC 2.8.1.8). Catalysed by lipoyl synthase: lipA (QJS52_15405).
Step 3: From the substrate of step 1: Octanoyl-[acp] => [Glycine cleavage system H]-N6-octanoyl-L-lysine. Reaction R12428.
Step 4: [Glycine cleavage system H]-N6-octanoyl-L-lysine => Dihydrolipoylprotein. [Glycine cleavage system H]-N6-octanoyl-L-lysine + [Fe-S] cluster scaffold protein carrying a [4Fe-4S]2+ cluster + 2 S-Adenosyl-L-methionine + 2 Reduced [2Fe-2S] ferredoxin + 8 H+ <=> Dihydrolipoylprotein + [Fe-S] cluster scaffold protein + 2 Hydrogen sulfide + 4 Fe2+ + 2 L-Methionine + 2 5'-Deoxyadenosine + 2 Oxidized [2Fe-2S] ferredoxin (R12424, EC 2.8.1.8). Catalysed by lipoyl synthase: lipA.

Heme biosynthesis, plants and bacteria, glutamate => heme (module M00121, partly present)
Step 1: L-Glutamate => L-Glutamyl-tRNA(Glu). tRNA(Glu) + L-Glutamate + ATP <=> L-Glutamyl-tRNA(Glu) + Diphosphate + AMP (R05578, EC 6.1.1.17). Catalysed by glutamyl-tRNA synthetase: gltX (QJS52_15375).
Step 2: L-Glutamyl-tRNA(Glu) => (S)-4-Amino-5-oxopentanoate. L-Glutamyl-tRNA(Glu) + NADPH + H+ <=> (S)-4-Amino-5-oxopentanoate + tRNA(Glu) + NADP+ (R04109, EC 1.2.1.70). Catalysed by glutamyl-tRNA reductase: hemA (QJS52_18060).
Step 3: (S)-4-Amino-5-oxopentanoate => 5-Aminolevulinate. Reaction R02272.
Step 4: 5-Aminolevulinate => Porphobilinogen. 2 5-Aminolevulinate <=> Porphobilinogen + 2 H2O (R00036, EC 4.2.1.24). Catalysed by porphobilinogen synthase: hemB (QJS52_12000).
Step 5: Porphobilinogen => Hydroxymethylbilane. 4 Porphobilinogen + H2O <=> Hydroxymethylbilane + 4 Ammonia (R00084, EC 2.5.1.61). Catalysed by hydroxymethylbilane synthase: hemC (QJS52_23585).
Step 6: Hydroxymethylbilane => Uroporphyrinogen III. Hydroxymethylbilane <=> Uroporphyrinogen III + H2O (R03165, EC 4.2.1.75). Catalysed by uroporphyrinogen III methyltransferase / synthase: cobA (QJS52_07665).
Step 7: Uroporphyrinogen III => Coproporphyrinogen III. Uroporphyrinogen III <=> Coproporphyrinogen III + 4 CO2 (R03197, EC 4.1.1.37). Catalysed by uroporphyrinogen decarboxylase: hemE (QJS52_18075).
Step 8: Coproporphyrinogen III => Protoporphyrinogen IX. Reaction R03220 or R06895.
Step 9: Protoporphyrinogen IX => Protoporphyrin. Protoporphyrinogen IX + 3 Oxygen <=> Protoporphyrin + 3 Hydrogen peroxide (R03222, EC 1.3.3.4). Catalysed by protoporphyrinogen/coproporphyrinogen III oxidase: hemG (QJS52_18080).
Step 10: Protoporphyrin => Heme. Reaction R00310.

Heme biosynthesis, bacteria, glutamyl-tRNA => coproporphyrin III => heme (module M00926, partly present)
Step 1: L-Glutamyl-tRNA(Glu) => (S)-4-Amino-5-oxopentanoate. Reaction R04109 (hemA), as in step 2 of module M00121.
Step 2: (S)-4-Amino-5-oxopentanoate => 5-Aminolevulinate. Reaction R02272.
Step 3: 5-Aminolevulinate => Porphobilinogen. Reaction R00036 (hemB), as in step 4 of module M00121.
Step 4: Porphobilinogen => Hydroxymethylbilane. Reaction R00084 (hemC), as in step 5 of module M00121.
Step 5: Hydroxymethylbilane => Uroporphyrinogen III. Reaction R03165 (cobA), as in step 6 of module M00121.
Step 6: Uroporphyrinogen III => Coproporphyrinogen III. Reaction R03197 (hemE), as in step 7 of module M00121.
Step 7: Coproporphyrinogen III => Coproporphyrin III. Coproporphyrinogen III + 3 Oxygen <=> Coproporphyrin III + 3 Hydrogen peroxide (R04178, EC 1.3.3.15). Catalysed by protoporphyrinogen/coproporphyrinogen III oxidase: hemG.
Step 8: Coproporphyrin III => Fe-coproporphyrin III. Reaction R11329.
Step 9: Fe-coproporphyrin III => Heme. Fe-coproporphyrin III + 2 Hydrogen peroxide <=> Heme + 2 CO2 + 4 H2O (R11522, EC 1.3.98.5). Catalysed by hydrogen peroxide-dependent heme synthase: hemQ (QJS52_13180).

De novo pyrimidine biosynthesis, glutamine (+ PRPP) => UMP (module M00051, partly present)
Step 1: L-Glutamine => Carbamoyl phosphate. 2 ATP + L-Glutamine + HCO3- + H2O <=> 2 ADP + Orthophosphate + L-Glutamate + Carbamoyl phosphate (R00575, EC 6.3.5.5). Catalysed by carbamoyl-phosphate synthase large subunit: carB (QJS52_04825); carbamoyl-phosphate synthase small subunit: carA (QJS52_22810).
Step 2: Carbamoyl phosphate => N-Carbamoyl-L-aspartate. Reaction R01397.
Step 3: N-Carbamoyl-L-aspartate => (S)-Dihydroorotate. (S)-Dihydroorotate + H2O <=> N-Carbamoyl-L-aspartate (R01993, EC 3.5.2.3). Catalysed by dihydroorotase: QJS52_00265.
Step 4: (S)-Dihydroorotate => Orotate. (S)-Dihydroorotate + NAD+ <=> Orotate + H+ + NADH (R01869, EC 1.3.1.14). Catalysed by dihydroorotate dehydrogenase (NAD+) catalytic subunit: QJS52_20290.
Step 5: Orotate + 5-Phospho-alpha-D-ribose 1-diphosphate => Orotidine 5'-phosphate. Orotidine 5'-phosphate + Diphosphate <=> Orotate + 5-Phospho-alpha-D-ribose 1-diphosphate (R01870, EC 2.4.2.10). Catalysed by orotate phosphoribosyltransferase: pyrE (QJS52_06095).
Step 6: Orotidine 5'-phosphate => UMP. Orotidine 5'-phosphate <=> UMP + CO2 (R00965, EC 4.1.1.23). Catalysed by orotidine-5'-phosphate decarboxylase: pyrF (QJS52_17470).

NAD biosynthesis, aspartate => quinolinate => NAD (module M00115, partly present)
Step 1: L-Aspartate => Iminoaspartate. L-Aspartate + Oxygen <=> Iminoaspartate + Hydrogen peroxide (R00481, EC 1.4.3.16). Catalysed by L-aspartate oxidase: nadB (QJS52_00855).
Step 2: Iminoaspartate => Quinolinate. Quinolinate + 2 H2O + Orthophosphate <=> Iminoaspartate + Glycerone phosphate (R04292, EC 2.5.1.72). Catalysed by quinolinate synthase: nadA (QJS52_04880).
Step 3: Quinolinate => Nicotinate D-ribonucleotide. Nicotinate D-ribonucleotide + Diphosphate + CO2 <=> Quinolinate + 5-Phospho-alpha-D-ribose 1-diphosphate (R03348, EC 2.4.2.19). Catalysed by nicotinate-nucleotide pyrophosphorylase (carboxylating): nadC (QJS52_14975).
Step 4: Nicotinate D-ribonucleotide => Deamino-NAD+. ATP + Nicotinate D-ribonucleotide <=> Diphosphate + Deamino-NAD+ (R03005, EC 2.7.7.18). Catalysed by nicotinate-nucleotide adenylyltransferase: nadD (QJS52_05825).
Step 5: Deamino-NAD+ => NAD+. Reaction R00189 or R00257.

Menaquinone biosynthesis, modified futalosine pathway (module M00931, partly present)
Step 1: Chorismate => 3-[(1-Carboxyvinyl)oxy]benzoate. Chorismate <=> 3-[(1-Carboxyvinyl)oxy]benzoate + H2O (R10666, EC 4.2.1.151). Catalysed by chorismate dehydratase: QJS52_04055.
Step 2: 3-[(1-Carboxyvinyl)oxy]benzoate => 6-Amino-6-deoxyfutalosine. S-Adenosyl-L-methionine + 3-[(1-Carboxyvinyl)oxy]benzoate + H2O <=> 6-Amino-6-deoxyfutalosine + L-Methionine + HCO3- (R10667, EC 2.5.1.120). Catalysed by aminodeoxyfutalosine synthase: mqnE (QJS52_18135).
Step 3: 6-Amino-6-deoxyfutalosine => Dehypoxanthine futalosine. Reaction R10668.
Step 4: Dehypoxanthine futalosine => Cyclic dehypoxanthine futalosine. Dehypoxanthine futalosine + S-Adenosyl-L-methionine <=> Cyclic dehypoxanthine futalosine + 5'-Deoxyadenosine + L-Methionine (R08588, EC 1.21.98.1). Catalysed by cyclic dehypoxanthinyl futalosine synthase: mqnC (QJS52_04060).
Step 5: Cyclic dehypoxanthine futalosine => 1,4-Dihydroxy-6-naphthoate. Cyclic dehypoxanthine futalosine <=> 1,4-Dihydroxy-6-naphthoate + Glycerone (R08589, EC 4.1.99.29). Catalysed by 5,8-dihydroxy-2-naphthoate synthase: QJS52_23145.

Pyrimidine ribonucleotide biosynthesis, UMP => UDP/UTP,CDP/CTP (module M00052, partly present)
Step 1: UMP <=> UDP. ATP + UMP <=> ADP + UDP (R00158, EC 2.7.4.22). Catalysed by uridylate kinase: pyrH (QJS52_06935).
Step 2: UDP <=> UTP. ATP + UDP <=> ADP + UTP (R00156, EC 2.7.4.6). Catalysed by nucleoside-diphosphate kinase: ndk.
Step 3: UTP => CTP. Reaction R00571 or R00573.
Step 4: CTP <=> CDP. ATP + CDP <=> ADP + CTP (R00570, EC 2.7.4.6). Catalysed by nucleoside-diphosphate kinase: ndk.

C1-unit interconversion, prokaryotes (module M00140, partly present)
Step 1: Tetrahydrofolate => 5,10-Methylenetetrahydrofolate. 5,10-Methylenetetrahydrofolate + Glycine + H2O <=> Tetrahydrofolate + L-Serine (R00945, EC 2.1.2.1). Catalysed by glycine hydroxymethyltransferase: glyA (QJS52_08675).
Step 2: 5,10-Methylenetetrahydrofolate <=> 5,10-Methenyltetrahydrofolate. 5,10-Methylenetetrahydrofolate + NADP+ <=> 5,10-Methenyltetrahydrofolate + NADPH (R01220, EC 1.5.1.5). Catalysed by methylenetetrahydrofolate dehydrogenase (NADP+) / methenyltetrahydrofolate cyclohydrolase: folD (QJS52_11790).
Step 3: 5,10-Methenyltetrahydrofolate <=> 10-Formyltetrahydrofolate. 5,10-Methenyltetrahydrofolate + H2O <=> 10-Formyltetrahydrofolate + H+ (R01655, EC 3.5.4.9). Catalysed by methylenetetrahydrofolate dehydrogenase (NADP+) / methenyltetrahydrofolate cyclohydrolase: folD.
Step 4: 10-Formyltetrahydrofolate => Tetrahydrofolate. Reaction R00943.

Pantothenate biosynthesis, valine/L-aspartate => pantothenate (module M00119, partly present)
Step 1: L-Valine <=> 3-Methyl-2-oxobutanoic acid. Reaction R01214.
Step 2: 3-Methyl-2-oxobutanoic acid => 2-Dehydropantoate. 5,10-Methylenetetrahydrofolate + 3-Methyl-2-oxobutanoic acid + H2O <=> Tetrahydrofolate + 2-Dehydropantoate (R01226, EC 2.1.2.11). Catalysed by 3-methyl-2-oxobutanoate hydroxymethyltransferase: panB (QJS52_02535).
Step 3: 2-Dehydropantoate => (R)-Pantoate. Reaction R02472.
Step 4: New starting compound: L-Aspartate => beta-Alanine. L-Aspartate <=> beta-Alanine + CO2 (R00489, EC 4.1.1.11). Catalysed by aspartate 1-decarboxylase: panD (QJS52_05425).
Step 5: (R)-Pantoate + beta-Alanine => Pantothenate. ATP + (R)-Pantoate + beta-Alanine <=> AMP + Diphosphate + Pantothenate (R02473, EC 6.3.2.1). Catalysed by pantoate--beta-alanine ligase: panC (QJS52_22910).

Biotin biosynthesis, pimeloyl-ACP/CoA => biotin (module M00123, partly present)
Step 1: Pimeloyl-[acyl-carrier protein] => 8-Amino-7-oxononanoate. Reaction R10124.
Step 2: New starting compound: Pimeloyl-CoA => 8-Amino-7-oxononanoate. Reaction R03210.
Step 3: 8-Amino-7-oxononanoate => 7,8-Diaminononanoate. S-Adenosyl-L-methionine + 8-Amino-7-oxononanoate <=> S-Adenosyl-4-methylthio-2-oxobutanoate + 7,8-Diaminononanoate (R03231, EC 2.6.1.62). Catalysed by adenosylmethionine---8-amino-7-oxononanoate aminotransferase: bioA (QJS52_23640).
Step 4: 7,8-Diaminononanoate => Dethiobiotin. ATP + 7,8-Diaminononanoate + CO2 <=> ADP + Orthophosphate + Dethiobiotin (R03182, EC 6.3.3.3). Catalysed by dethiobiotin synthetase: bioD (QJS52_01045).
Step 5: Dethiobiotin => Biotin. Dethiobiotin + Sulfur donor + 2 S-Adenosyl-L-methionine + 2 e- + 2 H+ <=> Biotin + 2 L-Methionine + 2 5'-Deoxyadenosine (R01078, EC 2.8.1.6). Catalysed by biotin synthase: bioB (QJS52_20900).

Further reactions
Uroporphyrinogen III => Precorrin 2. 2 S-Adenosyl-L-methionine + Uroporphyrinogen III <=> 2 S-Adenosyl-L-homocysteine + Precorrin 2 (R03194, EC 2.1.1.107). Catalysed by uroporphyrinogen III methyltransferase / synthase: cobA.
Hydrogenobyrinate a,c diamide => Cob(II)yrinate a,c diamide. Hydrogenobyrinate a,c diamide + Cobalt ion + ATP + H2O <=> Cob(II)yrinate a,c diamide + Orthophosphate + ADP + H+ (R05227, EC 6.6.1.2). Catalysed by cobaltochelatase CobN: QJS52_17450.
Malonyl-[acp] methyl ester => 3-Ketoglutaryl-[acp] methyl ester. Malonyl-[acp] methyl ester + Malonyl-[acyl-carrier protein] <=> 3-Ketoglutaryl-[acp] methyl ester + CO2 + Acyl-carrier protein (R10115, EC 2.3.1.179). Catalysed by 3-oxoacyl-[acyl-carrier-protein] synthase II: QJS52_18490, QJS52_20420.
Glutaryl-[acp] methyl ester => 3-Ketopimeloyl-[acp] methyl ester. Glutaryl-[acp] methyl ester + Malonyl-[acyl-carrier protein] <=> 3-Ketopimeloyl-[acp] methyl ester + CO2 + Acyl-carrier protein (R10119, EC 2.3.1.179). Catalysed by 3-oxoacyl-[acyl-carrier-protein] synthase II: QJS52_18490, QJS52_20420.
GTP => 2,5-Diamino-6-(5-phospho-D-ribosylamino)pyrimidin-4(3H)-one. GTP + 4 H2O <=> Formate + 2,5-Diamino-6-(5-phospho-D-ribosylamino)pyrimidin-4(3H)-one + 2 Orthophosphate (R00425, EC 3.5.4.25). Catalysed by 3,4-dihydroxy 2-butanone 4-phosphate synthase / GTP cyclohydrolase II: ribA (QJS52_08190).
2,5-Diamino-6-(5-phospho-D-ribosylamino)pyrimidin-4(3H)-one => 5-Amino-6-(5'-phosphoribosylamino)uracil. 2,5-Diamino-6-(5-phospho-D-ribosylamino)pyrimidin-4(3H)-one + H2O <=> 5-Amino-6-(5'-phosphoribosylamino)uracil + Ammonia (R03459, EC 3.5.4.26). Catalysed by diaminohydroxyphosphoribosylaminopyrimidine deaminase / 5-amino-6-(5-phosphoribosylamino)uracil reductase: ribD (QJS52_00445).
5-Amino-6-(5'-phosphoribosylamino)uracil => 5-Amino-6-(5'-phospho-D-ribitylamino)uracil. 5-Amino-6-(5'-phospho-D-ribitylamino)uracil + NADP+ <=> 5-Amino-6-(5'-phosphoribosylamino)uracil + NADPH + H+ (R03458, EC 1.1.1.193). Catalysed by diaminohydroxyphosphoribosylaminopyrimidine deaminase / 5-amino-6-(5-phosphoribosylamino)uracil reductase: ribD.
D-Ribulose 5-phosphate => L-3,4-Dihydroxybutan-2-one 4-phosphate. D-Ribulose 5-phosphate <=> L-3,4-Dihydroxybutan-2-one 4-phosphate + Formate (R07281, EC 4.1.99.12). Catalysed by 3,4-dihydroxy 2-butanone 4-phosphate synthase / GTP cyclohydrolase II: ribA.
5-Amino-6-(1-D-ribitylamino)uracil + L-3,4-Dihydroxybutan-2-one 4-phosphate => 6,7-Dimethyl-8-(D-ribityl)lumazine. 5-Amino-6-(1-D-ribitylamino)uracil + L-3,4-Dihydroxybutan-2-one 4-phosphate <=> 6,7-Dimethyl-8-(D-ribityl)lumazine + 2 H2O + Orthophosphate (R04457, EC 2.5.1.78). Catalysed by 6,7-dimethyl-8-ribityllumazine synthase: ribE (QJS52_13100).
Aminoimidazole ribotide => 4-Amino-2-methyl-5-(phosphooxymethyl)pyrimidine. Aminoimidazole ribotide + S-Adenosyl-L-methionine <=> 4-Amino-2-methyl-5-(phosphooxymethyl)pyrimidine + 5'-Deoxyadenosine + L-Methionine + Formate + CO (R03472, EC 4.1.99.17). Catalysed by phosphomethylpyrimidine synthase: thiC (QJS52_02415).
Thiamin monophosphate => Thiamin diphosphate. ATP + Thiamin monophosphate <=> ADP + Thiamin diphosphate (R00617, EC 2.7.4.16). Catalysed by thiamine-monophosphate kinase: QJS52_22790.
Demethylmenaquinol => Menaquinol. Demethylmenaquinol + S-Adenosyl-L-methionine <=> Menaquinol + S-Adenosyl-L-homocysteine (R09736, EC 2.1.1.163). Catalysed by demethylmenaquinone methyltransferase / 2-methoxy-6-polyprenyl-1,4-benzoquinol methylase: ubiE (QJS52_05350).
2-Methoxy-6-all-trans-polyprenyl-1,4-benzoquinol => 5-Methoxy-2-methyl-3-(all-trans-polyprenyl)benzene-1,4-diol. S-Adenosyl-L-methionine + 2-Methoxy-6-all-trans-polyprenyl-1,4-benzoquinol <=> S-Adenosyl-L-homocysteine + 5-Methoxy-2-methyl-3-(all-trans-polyprenyl)benzene-1,4-diol (R09737, EC 2.1.1.201). Catalysed by demethylmenaquinone methyltransferase / 2-methoxy-6-polyprenyl-1,4-benzoquinol methylase: ubiE.
Glycine => Iminoglycine. Glycine + Oxygen <=> Iminoglycine + Hydrogen peroxide (R07463, EC 1.4.3.19). Catalysed by glycine oxidase: thiO (QJS52_08695).
6-(Hydroxymethyl)-7,8-dihydropterin => Dihydropteroate. 6-(Hydroxymethyl)-7,8-dihydropterin + 4-Aminobenzoate <=> Dihydropteroate + H2O (R03066, EC 2.5.1.15). Catalysed by dihydropteroate synthase: folP (QJS52_24380).
6-Hydroxymethyl-7,8-dihydropterin diphosphate => Dihydropteroate. 6-Hydroxymethyl-7,8-dihydropterin diphosphate + 4-Aminobenzoate <=> Diphosphate + Dihydropteroate (R03067, EC 2.5.1.15). Catalysed by dihydropteroate synthase: folP.
L-Gulonate => L-Gulono-1,4-lactone. L-Gulono-1,4-lactone + H2O <=> L-Gulonate (R02933, EC 3.1.1.17). Catalysed by gluconolactonase: QJS52_03995, QJS52_22880.
2-Oxo-3-hydroxy-4-phosphobutanoate <=> O-Phospho-4-hydroxy-L-threonine. O-Phospho-4-hydroxy-L-threonine + 2-Oxoglutarate <=> 2-Oxo-3-hydroxy-4-phosphobutanoate + L-Glutamate (R05085, EC 2.6.1.52). Catalysed by phosphoserine aminotransferase: serC (QJS52_03545).
Pyridoxine phosphate => Pyridoxal phosphate. Pyridoxine phosphate + Oxygen <=> Hydrogen peroxide + Pyridoxal phosphate (R00278, EC 1.4.3.5). Catalysed by pyridoxamine 5'-phosphate oxidase: pdxH (QJS52_21380).
Pantetheine 4'-phosphate => Dephospho-CoA. ATP + Pantetheine 4'-phosphate <=> Diphosphate + Dephospho-CoA (R03035, EC 2.7.7.3). Catalysed by pantetheine-phosphate adenylyltransferase: coaD (QJS52_20470).
Dephospho-CoA => CoA. ATP + Dephospho-CoA <=> ADP + CoA (R00130, EC 2.7.1.24). Catalysed by dephospho-CoA kinase: coaE (QJS52_08065).
GTP => (8S)-3',8-Cyclo-7,8-dihydroguanosine 5'-triphosphate. GTP + S-Adenosyl-L-methionine + Reduced acceptor <=> (8S)-3',8-Cyclo-7,8-dihydroguanosine 5'-triphosphate + 5'-Deoxyadenosine + L-Methionine + Acceptor (R09394, EC 4.1.99.22). Catalysed by GTP 3',8-cyclase: moaA (QJS52_15730).
(8S)-3',8-Cyclo-7,8-dihydroguanosine 5'-triphosphate => Precursor Z. (8S)-3',8-Cyclo-7,8-dihydroguanosine 5'-triphosphate + H2O <=> Precursor Z + Diphosphate (R11372, EC 4.6.1.17). Catalysed by cyclic pyranopterin monophosphate synthase: moaC (QJS52_06360).
Molybdopterin => Adenylated molybdopterin. ATP + Molybdopterin <=> Diphosphate + Adenylated molybdopterin (R09726, EC 2.7.7.75). Catalysed by molybdopterin adenylyltransferase: mog (QJS52_01770).
3-Aminopropanal => beta-Alanine. 3-Aminopropanal + NAD+ + H2O <=> beta-Alanine + NADH + H+ (R00904, EC 1.2.1.3). Catalysed by aldehyde dehydrogenase (NAD+): QJS52_08500, QJS52_13080.
8-Amino-7-(carboxyamino)nonanoate => Dethiobiotin. 8-Amino-7-(carboxyamino)nonanoate + ATP <=> Dethiobiotin + ADP + Orthophosphate (R12934, EC 6.3.3.3). Catalysed by dethiobiotin synthetase: bioD.
Chorismate => 4-Amino-4-deoxychorismate. Chorismate + L-Glutamine <=> 4-Amino-4-deoxychorismate + L-Glutamate (R01716, EC 2.6.1.85). Catalysed by para-aminobenzoate synthetase component I: QJS52_05380.
Phylloquinone => Phylloquinol. Phylloquinone + NADH + H+ <=> Phylloquinol + NAD+ (R03816, EC 1.6.5.2). Catalysed by NAD(P)H dehydrogenase (quinone): wrbA (QJS52_02475).
Heme => Heme O. Heme + H2O + trans,trans-Farnesyl diphosphate <=> Heme O + Diphosphate (R07411, EC 2.5.1.141). Catalysed by heme o synthase: cyoE (QJS52_21705).
GTP => 7,8-Dihydroneopterin 3'-triphosphate. GTP + H2O <=> 7,8-Dihydroneopterin 3'-triphosphate + Formate (R00424, EC 3.5.4.16). Catalysed by GTP cyclohydrolase IA: folE (QJS52_17700).
Menaquinone => Menaquinol. Menaquinone + H+ + NADH <=> Menaquinol + NAD+ (R02964, EC 1.6.5.2). Catalysed by NAD(P)H dehydrogenase (quinone): wrbA.
UDP-glucuronate <=> UDP-D-galacturonate (R01385, EC 5.1.3.6). Catalysed by UDP-glucuronate 4-epimerase: QJS52_17090.
Enzyme N6-(dihydrolipoyl)lysine <=> Enzyme N6-(lipoyl)lysine. Enzyme N6-(dihydrolipoyl)lysine + NAD+ <=> Enzyme N6-(lipoyl)lysine + NADH + H+ (R07618, EC 1.8.1.4). Catalysed by dihydrolipoyl dehydrogenase: lpdA (QJS52_09275), lpdA (QJS52_22700).
L-Methionine => S-Adenosyl-L-methionine. Orthophosphate + Diphosphate + S-Adenosyl-L-methionine <=> ATP + L-Methionine + H2O (R00177, EC 2.5.1.6). Catalysed by S-adenosylmethionine synthetase: metK (QJS52_11280).

Other genes on the map
folK (QJS52_02515): 2-amino-4-hydroxy-6-hydroxymethyldihydropteridine diphosphokinase [K00950; EC 2.7.6.3]

Modules complete in this genome
Adenine ribonucleotide biosynthesis, IMP => ADP,ATP (M00049)
Coenzyme A biosynthesis, pantothenate => CoA (M00120)
Lipoic acid biosynthesis, plants and bacteria, octanoyl-ACP => dihydrolipoyl-E2/H (M00881)
